# Triacylglycerol Degradation TG(18:2(9Z,12Z)/18:3(6Z,9Z,12Z)/16:0) (SMP0013104, PW013968)

Organism: Arabidopsis thaliana
Category: Metabolite Pathway / Metabolic

## Description
In higher plants, the primary seed storage reserve is triacylglycerol rather than carbohydrates. Thus, triacylglycerol degradation is an important pathway from which plants obtain energy for growth. First, triacylglycerol lipase, an enzyme localized to the oil body (storage vacuole) membrane, catalyzes the conversion of a triglyceride into a 1,2-diglyceride. Second, the predicted enzyme diglyceride lipase (coloured orange in the image) is theorized to catalyze the conversion of a 1,2-diglyceride iinto a 2-acylglycerol. Third, a 2-acylglycerol is spontaneously converted into a 1-monoglyceride. Fourth, acylhydrolase catalyzes the conversion of a 1-monoglyceride into glycerol. Fifth, glycerol kinase catalyzes the conversion of glycerol into glycerol 3-phosphate. Sixth, glycerol-3-phosphate dehydrogenase (coloured dark green in the image), localized to the mitochondrial inner membrane, catalyzes the conversion of glycerol 3-phosphate into glycerone phosphate.

## Reactions and transport
1. Water + TG(18:2(9Z,12Z)/18:3(6Z,9Z,12Z)/16:0) => DG(18:2(9Z,12Z)/18:3(6Z,9Z,12Z)/0:0) + Palmitic acid + Hydrogen Ion; catalysed by triacylglycerol lipase (SDP1); EC 3.1.1.3
2. DG(18:2(9Z,12Z)/18:3(6Z,9Z,12Z)/0:0) + Water => MG(0:0/18:3(6Z,9Z,12Z)/0:0) + Linoleic acid + Hydrogen Ion; catalysed by diglyceride lipase (?); EC 3.1.1.34/3.1.1.79
3. MG(0:0/18:3(6Z,9Z,12Z)/0:0) => MG(18:3(6Z,9Z,12Z)/0:0/0:0); spontaneous
4. Water + MG(18:3(6Z,9Z,12Z)/0:0/0:0) => Glycerol + Gamma-Linolenic acid + Hydrogen Ion; catalysed by acylhydrolase (DSEL); EC 3.1.1.23
5. Glycerol + Adenosine triphosphate <=> Adenosine diphosphate + Hydrogen Ion + Glycerol 3-phosphate; catalysed by glycerol kinase (NHO1); EC 2.7.1.30
6. Transport: Glycerol 3-phosphate [Cytosol] => Glycerol 3-phosphate [Mitochondrial Inner Membrane]; transporter: glycerol 3-phosphate transporter (?)
7. Glycerol 3-phosphate + an electron-transfer quinone => Glycerone phosphate + electron-transfer quinol; catalysed by glycerol-3-phosphate dehydrogenase (SDP6); EC 1.1.5.3

## Linked pathways
diacylglycerol and triacylglycerol biosynthesis via TG(18:2(9Z,12Z)/18:3(6Z,9Z,12Z)/16:0)

## Proteins
glycerol kinase (NHO1, Q9M8L4); acylhydrolase (DSEL, O49523); glycerol 3-phosphate transporter (?, Z0Z000); glycerol-3-phosphate dehydrogenase (SDP6, Q9SS48); diglyceride lipase (?, Z0Z000); triacylglycerol lipase (SDP1, Q9LZA6)

## Metabolites
Adenosine diphosphate; Adenosine triphosphate; DG(18:2(9Z,12Z)/18:3(6Z,9Z,12Z)/0:0); Gamma-Linolenic acid; Glycerol; Glycerol 3-phosphate; Glycerone phosphate; Hydrogen Ion; Linoleic acid; MG(0:0/18:3(6Z,9Z,12Z)/0:0); MG(18:3(6Z,9Z,12Z)/0:0/0:0); Palmitic acid; TG(18:2(9Z,12Z)/18:3(6Z,9Z,12Z)/16:0); Water; an electron-transfer quinone; electron-transfer quinol

## References
PMID 22303259, PMID 21477884, PMID 14756771, PMID 12586344, PMID 11130712, PMID 27862469, PMID 11130713